119856.8 (emmamglass/Bacterial_Pathogens_GENRE_Database): Porphyrin and chlorophyll metabolism
Organism: Francisella tularensis subsp. tularensis
29 reactions and 28 genes.
The model file names no subsystems; reactions are grouped by the subsystem or pathway that their identifiers have in BiGG, VMH, KEGG or MetaCyc, so a group may be only a fragment of its pathway.
The model names genes by KEGG entries, such as rva:Rvan_2078. These are probably homologs, not this organism's own genes.

1. rxn11665 (rxn11665_c)
   Mg-Protoporphyrin IX 13-monomethyl ester + H2O + A <-> 13(1)-Hydroxy-Mg-protoporphyrin IX 13-monomethyl ester + AH2  (cytosol)
   Genes: rva:Rvan_2078 or dti:Desti_0268 or clb:Clo1100_3655

2. rxn11666 (rxn11666_c)
   13(1)-Hydroxy-Mg-protoporphyrin IX 13-monomethyl ester + A <-> 13(1)-Oxo-Mg-protoporphyrin IX 13-monomethyl ester + AH2  (cytosol)
   Genes: rva:Rvan_2078 or dti:Desti_0268 or clb:Clo1100_3655

3. rxn11667 (rxn11667_c)
   13(1)-Oxo-Mg-protoporphyrin IX 13-monomethyl ester + A <-> Divinylprotochlorophyllide + AH2  (cytosol)
   Genes: rva:Rvan_2078 or dti:Desti_0268 or clb:Clo1100_3655

4. rxn11593 (rxn11593_c)
   CoproporphyrinogenIII + 3 A <-> Coproporphyrin III + 3 AH2  (cytosol)
   Genes: dwd:DSCW_26300 or paa:Paes_1934

5. S-Adenosyl-L-Methionine:Cobalt-Precorrin-5B (C1)-Methyltransferase (rxn07587_c), EC 2.1.1.195
   Cobalt-precorrin 5B + S-Adenosyl-L-methionine <-> Cobalt-precorrin 6 + S-Adenosyl-homocysteine + H+  (cytosol)
   Genes: pth:PTH_0951 or fpr:FP2_02770

6. Precorrin 5 <=> Precorrin 6X (rxn03534_c), EC 2.1.1.152
   Precorrin 5 + H2O + S-Adenosyl-L-methionine <-> Precorrin 6A + S-Adenosyl-homocysteine + Acetate + 2 H+  (cytosol)
   Genes: mbry:B1812_16085

7. S-Adenosyl-L-methionine:precorrin-3B C17-methyltransferase (rxn03513_c), EC 2.1.1.131
   Precorrin 3B + S-Adenosyl-L-methionine <-> Precorrin 4 + S-Adenosyl-homocysteine + 2 H+  (cytosol)
   Genes: fva:FV113G1_14560

8. precorrin-3B C17-methyltransferase (rxn04047_c), EC 2.1.1.131
   Cobalt-precorrin 3 + S-Adenosyl-L-methionine <-> Cobalt-precorrin 4 + S-Adenosyl-homocysteine + H+  (cytosol)
   Genes: fva:FV113G1_14560

9. Ferroxidase, Iron Ii:Oxygen Oxidoreductase (rxn31826_c), EC 1.16.3.1
   4 Fe2+ + O2 + 4 H+ <-> 4 fe3 + 2 H2O  (cytosol)
   Genes: opr:Ocepr_1968 or ftq:RO31_1691

10. RXN-10642 (rxn35415_c), EC 4.1.1.37
   UroporphyrinogenI + 4 H+ -> CoproporphyrinogenI + 4 CO2  (cytosol)
   Genes: ftu:FTT_0047

11. ATP:cobinamide Cobeta-adenosyltransferase (rxn05029_c), EC 2.5.1.17
   Cobinamide + ATP <-> Adenosyl cobinamide + Triphosphate  (cytosol)
   Genes: hau:Haur_1060

12. ATP:cob(I)yrinic acid-a,c-diamide Cobeta-adenosyltransferase (rxn03535_c), EC 2.5.1.17
   Cob(I)yrinate diamide + ATP <-> Adenosyl cobyrinate diamide + Triphosphate  (cytosol)
   Genes: hau:Haur_1060

13. Atp:Cob(I)Alamin Co-Beta-Adenosyltransferase (rxn08194_c), EC 2.5.1.17
   Cbl + ATP <-> Calomide + Triphosphate  (cytosol)
   Genes: hau:Haur_1060

14. Anaerobic Cobalt Chelatase (rxn37661_c), EC 4.99.1.3
   Co2+ + Sirohydrochlorin <-> Cobalt-precorrin 2 + 2 H+  (cytosol)
   Genes: kal:KALB_1452

15. 3-vinylbacteriochlorophyllide-a:ferredoxin oxidoreductase (rxn15923_c)
   Chlorophyllide + 2 H+ + Reducedferredoxin <-> 2-deacetyl-2-vinyl bacteriochlorophyllide a + Oxidizedferredoxin  (cytosol)
   Genes: rdp:RD2015_1037

16. 3-hydroxyethylbacteriochlorophyllide-a:ferredoxin oxidoreductase (rxn15930_c)
   2-devinyl-2-hydroxyethylchlorophyllide a + 2 H+ + Reducedferredoxin <-> 3-Hydroxyethylbacteriochlorophyllide a + Oxidizedferredoxin  (cytosol)
   Genes: rdp:RD2015_1037

17. Coproporphyrinogen Iii Oxidase (rxn25989_c), EC 1.3.3.3
   O2 + CoproporphyrinogenIII + 2 H+ -> 2 CO2 + ProtoporphyrinogenIX + 2 H2O  (cytosol)
   Genes: ftd:AS84_1576

18. Protoporphyrinogen Oxidase (Ppox) (rxn31241_c), EC 1.3.3.4
   3 O2 + 2 ProtoporphyrinogenIX <-> 6 H2O + 2 Protoporphyrin  (cytosol)
   Genes: dwd:DSCW_26300 or paa:Paes_1934

19. Magnesium-protoporphyrin IX chelatase (rxn38539_c), EC 6.6.1.1
   Mg + Protoporphyrin + H2O + ATP <-> Mg-protoporphyrin IX + ADP + Phosphate + 3 H+  (cytosol)
   Genes: sta:STHERM_c13550 or mka:MK0192

20. FCLT (rxn30378_c), EC 4.99.1.1
   Protoporphyrin + Fe2+ <-> Heme + 2 H+  (cytosol)
   Genes: ftd:AS84_1399

21. Heme O Biosynthesis (rxn38143_c), EC 2.5.1.-
   Heme + Farnesyldiphosphate + H2O <-> hemeO + PPi + H+  (cytosol)
   Genes: ftd:AS84_511

22. Coproporphyrinogen-Iii:S-Adenosyl-L-Methionine Oxidoreductase(Decarboxylating) (rxn32318_c), EC 1.3.98.3, 1.3.99.22
   2 S-Adenosyl-L-methionine + CoproporphyrinogenIII <-> 2 CO2 + 2 L-Methionine + ProtoporphyrinogenIX + 2 5'-Deoxyadenosine  (cytosol)
   Genes: cazo:G3A45_02800

23. (S)-4-Amino-5-oxopentanoate 4,5-aminomutase (rxn38136_c), EC 5.4.3.8
   L-Glutamate1-semialdehyde <-> 5-Aminolevulinate  (cytosol)
   Genes: ftd:AS84_1735 or nah:F5544_08375

24. 5-Aminolevulinate hydro-lyase(adding 5-aminolevulinate and (rxn28081_c), EC 4.2.1.24
   2 5-Aminolevulinate -> Porphobilinogen + 2 H2O + H+  (cytosol)
   Genes: ftd:AS84_125

25. (4-[2-carboxyethyl]-3-[carboxymethyl]pyrrol-2-yl)methyltransferase (hydrolysing) (rxn30743_c), EC 2.5.1.61, 4.3.1.8
   H2O + 4 Porphobilinogen -> Hydroxymethylbilane + 4 NH3  (cytosol)
   Genes: ftd:AS84_579

26. Hydroxymethylbilane hydro-lyase(cyclizing) (rxn31104_c), EC 4.2.1.75
   Hydroxymethylbilane <-> H2O + UroporphyrinogenIII  (cytosol)
   Genes: ftd:AS84_1137

27. Uroporphyrinogen Iii Decarboxylase (rxn27432_c), EC 4.1.1.37
   UroporphyrinogenIII + 4 H+ -> 4 CO2 + CoproporphyrinogenIII  (cytosol)
   Genes: ftu:FTT_0047

28. Glutamate--Trna Ligase (rxn32256_c), EC 6.1.1.17, 6.1.1.24
   tRNA-Glu + ATP + L-Glutamate <-> L-Glutamyl-tRNA-Glu + PPi + AMP + H+  (cytosol)
   Genes: fty:CH70_1866

29. L-Glutamate-Semialdehyde: Nadp+ Oxidoreductase(L-Glutamyl-Trna(Glu)-Forming) (rxn32128_c), EC 1.2.1.70
   NADPH + H+ + L-Glutamyl-tRNA-Glu <-> NADP + L-Glutamate1-semialdehyde + tRNA-Glu  (cytosol)
   Genes: fty:CH70_369

Genes: ftd:AS84_1576, rva:Rvan_2078, dti:Desti_0268, clb:Clo1100_3655, ftd:AS84_511, pth:PTH_0951, fpr:FP2_02770, ftd:AS84_1735, nah:F5544_08375, ftd:AS84_125, opr:Ocepr_1968, ftq:RO31_1691, ftu:FTT_0047, sta:STHERM_c13550, mka:MK0192, dwd:DSCW_26300, paa:Paes_1934, ftd:AS84_579, mbry:B1812_16085, ftd:AS84_1137, fva:FV113G1_14560, hau:Haur_1060, kal:KALB_1452, rdp:RD2015_1037, ftd:AS84_1399, fty:CH70_1866, fty:CH70_369, cazo:G3A45_02800